Fatty acid biosynthesis in Chlamydophila caviae (strain GPIC)
Subsystem of Path2Models BMID000000140441, a genome-scale metabolic model of Chlamydophila caviae (strain GPIC). It holds 43 reactions and 10 genes.
The model assigns no subsystems; reactions are grouped by the KEGG pathway of their KEGG reaction, so a group may be only a fragment of its pathway. Arrows are two-way because the pipeline did not curate directions.

1. R07765 (MNXR1839_i), EC 1.3.1.93
   H(+) + NADH(2-) + (2E)-Octadecenoyl-[acp] <-> Octadecanoyl-[acyl-carrier protein] + NAD(+)  (intracellular)
   Genes: CCA00388

2. Hexadecanoyl-[acyl-carrier protein]:malonyl-CoA C-acyltransferase(decarboxylating, oxoacyl- and enoyl-reducing) (MNXR1835_i), EC 1.3.1.9, 2.3.1.86
   H(+) + NADH(2-) + trans-Hexadec-2-enoyl-[acp] <-> NAD(+) + palmitoyl-[acyl-carrier protein]  (intracellular)
   Genes: CCA00388

3. R07762 (MNXR36453_i), EC 2.3.1.179, 2.3.1.199, 2.3.1.41
   CO(2) + 3-Oxostearoyl-[acp] + holo-[acyl-carrier protein] <-> carboxyacetyl-[acyl-carrier protein] + palmitoyl-[acyl-carrier protein]  (intracellular)
   Genes: CCA00853

4. Hexadecanoyl-[acyl-carrier protein:malonyl-CoA C-acyltransferase(decarboxylating, oxoacyl- and enoyl-reducing and thioester-hydrolysing) (MNXR1836_i), EC 1.3.1.10, 2.3.1.85
   H(+) + trans-Hexadec-2-enoyl-[acp] + NADPH <-> NADP(+) + palmitoyl-[acyl-carrier protein]  (intracellular)
   Genes: CCA00388

5. R07763 (MNXR192_i), EC 1.1.1.100
   H(+) + 3-Oxostearoyl-[acp] + NADPH <-> 3-Hydroxyoctadecanoyl-[acp] + NADP(+)  (intracellular)
   Genes: CCA00486

6. R07764 (MNXR148_i), EC 4.2.1.134
   H2O + (2E)-Octadecenoyl-[acp] <-> 3-Hydroxyoctadecanoyl-[acp]  (intracellular)
   Genes: CCA00089

7. (3R)-3-Hydroxypalmitoyl-[acyl-carrier-protein]:NADP+ oxidoreductase (MNXR190_i), EC 1.1.1.100, 2.3.1.85, 2.3.1.86
   H(+) + 3-oxopalmitoyl-[acyl-carrier protein] + NADPH <-> (3R)-3-Hydroxypalmitoyl-[acyl-carrier protein] + NADP(+)  (intracellular)
   Genes: CCA00486

8. (3R)-3-Hydroxypalmitoyl-[acyl-carrier-protein] hydro-lyase (MNXR146_i), EC 2.3.1.85, 2.3.1.86, 4.2.1.59, 4.2.1.61
   H2O + trans-Hexadec-2-enoyl-[acp] <-> (3R)-3-Hydroxypalmitoyl-[acyl-carrier protein]  (intracellular)
   Genes: CCA00089

9. (3R)-3-Hydroxytetradecanoyl-[acyl-carrier-protein]:NADP+ oxidoreductase (MNXR188_i), EC 1.1.1.100, 2.3.1.85, 2.3.1.86
   H(+) + 3-Oxotetradecanoyl-[acp] + NADPH <-> (3R)-3-Hydroxytetradecanoyl-[acyl-carrier protein] + NADP(+)  (intracellular)
   Genes: CCA00486

10. (3R)-3-Hydroxypalmitoyl-[acyl-carrier-protein] hydro-lyase (MNXR144_i), EC 2.3.1.85, 2.3.1.86, 4.2.1.59, 4.2.1.61
   H2O + trans-Tetradec-2-enoyl-[acp] <-> (3R)-3-Hydroxytetradecanoyl-[acyl-carrier protein]  (intracellular)
   Genes: CCA00089

11. (3R)-3-Hydroxydodecanoyl-[acyl-carrier-protein]:NADP+ oxidoreductase (MNXR186_i), EC 1.1.1.100, 2.3.1.85, 2.3.1.86
   H(+) + 3-Oxododecanoyl-[acp] + NADPH <-> (R)-3-Hydroxydodecanoyl-[acp] + NADP(+)  (intracellular)
   Genes: CCA00486

12. (3R)-3-Hydroxybutanoyl-[acyl-carrier-protein] hydro-lyase (MNXR142_i), EC 2.3.1.85, 2.3.1.86, 4.2.1.58, 4.2.1.59, 4.2.1.60, 4.2.1.61
   H2O + trans-Dodec-2-enoyl-[acp] <-> (R)-3-Hydroxydodecanoyl-[acp]  (intracellular)
   Genes: CCA00089

13. (3R)-3-Hydroxydecanoyl-[acyl-carrier-protein]:NADP+ oxidoreductase (MNXR185_i), EC 1.1.1.100, 2.3.1.85, 2.3.1.86
   H(+) + 3-Oxodecanoyl-[acp] + NADPH <-> (3R)-3-Hydroxydecanoyl-[acyl-carrier protein] + NADP(+)  (intracellular)
   Genes: CCA00486

14. (3R)-3-Hydroxybutanoyl-[acyl-carrier-protein] hydro-lyase (MNXR141_i), EC 2.3.1.85, 2.3.1.86, 4.2.1.58, 4.2.1.59, 4.2.1.60, 4.2.1.61
   H2O + trans-Dec-2-enoyl-[acp] <-> (3R)-3-Hydroxydecanoyl-[acyl-carrier protein]  (intracellular)
   Genes: CCA00089

15. (3R)-3-Hydroxyoctanoyl-[acyl-carrier-protein]:NADP+ oxidoreductase (MNXR196_i), EC 1.1.1.100, 2.3.1.85, 2.3.1.86
   H(+) + 3-Oxooctanoyl-[acp] + NADPH <-> (3R)-3-Hydroxyoctanoyl-[acyl-carrier protein] + NADP(+)  (intracellular)
   Genes: CCA00486

16. (3R)-3-Hydroxybutanoyl-[acyl-carrier-protein] hydro-lyase (MNXR152_i), EC 2.3.1.85, 2.3.1.86, 4.2.1.58, 4.2.1.59, 4.2.1.61
   H2O + trans-Oct-2-enoyl-[acp] <-> (3R)-3-Hydroxyoctanoyl-[acyl-carrier protein]  (intracellular)
   Genes: CCA00089

17. (3R)-3-Hydroxyhexanoyl-[acyl-carrier-protein]:NADP+ oxidoreductase (MNXR195_i), EC 1.1.1.100, 2.3.1.85, 2.3.1.86
   H(+) + 3-Oxohexanoyl-[acp] + NADPH <-> (R)-3-Hydroxyhexanoyl-[acp] + NADP(+)  (intracellular)
   Genes: CCA00486

18. (3R)-3-Hydroxybutanoyl-[acyl-carrier-protein] hydro-lyase (MNXR151_i), EC 2.3.1.85, 2.3.1.86, 4.2.1.58, 4.2.1.59
   H2O + trans-Hex-2-enoyl-[acp] <-> (R)-3-Hydroxyhexanoyl-[acp]  (intracellular)
   Genes: CCA00089

19. (3R)-3-Hydroxybutanoyl-[acyl-carrier protein]:NADP+ oxidoreductase (MNXR15709_i), EC 1.1.1.100, 2.3.1.85, 2.3.1.86
   H(+) + acetoacetyl-[acyl-carrier protein] + NADPH <-> NADP(+) + (3R)-3-Hydroxybutanoyl-[acyl-carrier protein]  (intracellular)
   Genes: CCA00486

20. (3R)-3-Hydroxybutanoyl-[acyl-carrier-protein] hydro-lyase (MNXR7646_i), EC 4.2.1.58, 4.2.1.59
   H2O + But-2-enoyl-[acyl-carrier protein] <-> (3R)-3-Hydroxybutanoyl-[acyl-carrier protein]  (intracellular)
   Genes: CCA00089

21. Tetradecanoyl-[acyl-carrier protein]:malonyl-CoA C-acyltransferase(decarboxylating, oxoacyl- and enoyl-reducing and thioester-hydrolysing) (MNXR1832_i), EC 1.3.1.10, 2.3.1.85
   H(+) + trans-Tetradec-2-enoyl-[acp] + NADPH <-> NADP(+) + myristoyl-[acyl-carrier protein]  (intracellular)
   Genes: CCA00388

22. Tetradecanoyl-[acyl-carrier protein]:malonyl-[acyl-carrier-protein] C-acyltransferase (decarboxylating) (MNXR36129_i), EC 2.3.1.179, 2.3.1.180, 2.3.1.41, 2.3.1.85, 2.3.1.86
   CO(2) + 3-oxopalmitoyl-[acyl-carrier protein] + holo-[acyl-carrier protein] <-> carboxyacetyl-[acyl-carrier protein] + myristoyl-[acyl-carrier protein]  (intracellular)
   Genes: CCA00853

23. Acyl-[acyl-carrier-protein]:malonyl-[acyl-carrier-protein] C-acyltransferase (decarboxylating) (MNXR36022_i), EC 2.3.1.179, 2.3.1.180, 2.3.1.41, 2.3.1.85, 2.3.1.86
   acetyl-[acyl-carrier protein] + carboxyacetyl-[acyl-carrier protein] <-> acetoacetyl-[acyl-carrier protein] + CO(2) + holo-[acyl-carrier protein]  (intracellular)
   Genes: CCA00484 or CCA00853

24. acetyl-CoA:[acyl-carrier-protein] S-acetyltransferase (MNXR35617_i), EC 2.3.1.179, 2.3.1.180, 2.3.1.38, 2.3.1.41, 2.3.1.85, 2.3.1.86
   CoA + acetyl-[acyl-carrier protein] <-> acetyl-CoA(4-) + holo-[acyl-carrier protein]  (intracellular)
   Genes: CCA00484

25. dodecanoyl-[acyl-carrier-protein]:malonyl-[acyl-carrier-protein] C-acyltransferase (decarboxylating) (MNXR54913_i), EC 2.3.1.179, 2.3.1.180, 2.3.1.41, 2.3.1.85, 2.3.1.86
   CO(2) + 3-Oxotetradecanoyl-[acp] + holo-[acyl-carrier protein] <-> carboxyacetyl-[acyl-carrier protein] + a dodecanoyl-[acp]  (intracellular)
   Genes: CCA00853

26. Dodecanoyl-[acyl-carrier protein]:malonyl-CoA C-acyltransferase(decarboxylating, oxoacyl- and enoyl-reducing) (MNXR55308_i), EC 1.3.1.9, 2.3.1.86
   H(+) + NADH(2-) + trans-Dodec-2-enoyl-[acp] <-> a dodecanoyl-[acp] + NAD(+)  (intracellular)
   Genes: CCA00388

27. Dodecanoyl-[acyl-carrier protein]: malonyl-CoA C-acyltransferase(decarboxylating, oxoacyl- and enoyl-reducing and thioester-hydrolysing) (MNXR55309_i), EC 1.3.1.10, 2.3.1.85
   H(+) + trans-Dodec-2-enoyl-[acp] + NADPH <-> NADP(+) + a dodecanoyl-[acp]  (intracellular)
   Genes: CCA00388

28. Dodecanoyl-[acyl-carrier-protein] hydrolase (MNXR36855_i), EC 3.1.2.14, 3.1.2.21
   H2O + a dodecanoyl-[acp] <-> H(+) + laurate + holo-[acyl-carrier protein]  (intracellular)

29. Decanoyl-[acyl-carrier protein]:malonyl-[acyl-carrier-protein] C-acyltransferase (decarboxylating) (MNXR36128_i), EC 2.3.1.179, 2.3.1.180, 2.3.1.41, 2.3.1.85, 2.3.1.86
   CO(2) + 3-Oxododecanoyl-[acp] + holo-[acyl-carrier protein] <-> decanoyl-[acyl-carrier protein] + carboxyacetyl-[acyl-carrier protein]  (intracellular)
   Genes: CCA00853

30. Decanoyl-[acyl-carrier protein]:malonyl-CoA C-acyltransferase(decarboxylating, oxoacyl- and enoyl-reducing) (MNXR1825_i), EC 1.3.1.9, 2.3.1.86
   H(+) + NADH(2-) + trans-Dec-2-enoyl-[acp] <-> decanoyl-[acyl-carrier protein] + NAD(+)  (intracellular)
   Genes: CCA00388

31. Decanoyl-[acyl-carrier protein]:malonyl-CoA C-acyltransferase(decarboxylating, oxoacyl- and enoyl-reducing and thioester-hydrolysing) (MNXR1826_i), EC 1.3.1.10, 2.3.1.85
   H(+) + trans-Dec-2-enoyl-[acp] + NADPH <-> decanoyl-[acyl-carrier protein] + NADP(+)  (intracellular)
   Genes: CCA00388

32. Octanoyl-[acyl-carrier protein]:malonyl-CoA C-acyltransferase(decarboxylating, oxoacyl- and enoyl-reducing and thioester-hydrolysing) (MNXR1848_i), EC 1.3.1.10, 2.3.1.85
   H(+) + trans-Oct-2-enoyl-[acp] + NADPH <-> NADP(+) + octanoyl-[acyl-carrier protein]  (intracellular)
   Genes: CCA00388

33. Hexanoyl-[acyl-carrier protein]:oxoacyl- and enoyl-reducing and thioester-hydrolysing) (MNXR1846_i), EC 1.3.1.10, 2.3.1.85
   H(+) + trans-Hex-2-enoyl-[acp] + NADPH <-> Hexanoyl-[acp] + NADP(+)  (intracellular)
   Genes: CCA00388

34. hexanoyl-[acyl-carrier protein]:malonyl-[acyl-carrier-protein] C-acyltransferase (decarboxylating) (MNXR36126_i), EC 2.3.1.179, 2.3.1.180, 2.3.1.41, 2.3.1.85, 2.3.1.86
   CO(2) + 3-Oxooctanoyl-[acp] + holo-[acyl-carrier protein] <-> carboxyacetyl-[acyl-carrier protein] + Hexanoyl-[acp]  (intracellular)
   Genes: CCA00853

35. Hexanoyl-[acyl-carrier protein]:malonyl-CoA C-acyltransferase(decarboxylating, oxoacyl- and enoyl-reducing) (MNXR1845_i), EC 1.3.1.9, 2.3.1.86
   H(+) + NADH(2-) + trans-Hex-2-enoyl-[acp] <-> Hexanoyl-[acp] + NAD(+)  (intracellular)
   Genes: CCA00388

36. Tetradecanoyl-[acyl-carrier protein]:malonyl-CoA C-acyltransferase(decarboxylating, oxoacyl- and enoyl-reducing) (MNXR1831_i), EC 1.3.1.9, 2.3.1.86
   H(+) + NADH(2-) + trans-Tetradec-2-enoyl-[acp] <-> myristoyl-[acyl-carrier protein] + NAD(+)  (intracellular)
   Genes: CCA00388

37. Octanoyl-[acyl-carrier protein]:malonyl-CoA C-acyltransferase(decarboxylating, oxoacyl- and enoyl-reducing) (MNXR1847_i), EC 1.3.1.9, 2.3.1.86
   H(+) + NADH(2-) + trans-Oct-2-enoyl-[acp] <-> NAD(+) + octanoyl-[acyl-carrier protein]  (intracellular)
   Genes: CCA00388

38. Butyryl-[acyl-carrier protein]:malonyl-CoA C-acyltransferase(decarboxylating, oxoacyl- and enoyl-reducing) (MNXR1843_i), EC 1.3.1.9, 2.3.1.86
   H(+) + NADH(2-) + But-2-enoyl-[acyl-carrier protein] <-> Butyryl-[acp] + NAD(+)  (intracellular)
   Genes: CCA00388

39. butyryl-[acyl-carrier protein]:malonyl-[acyl-carrier-protein] C-acyltransferase (decarboxylating) (MNXR36125_i), EC 2.3.1.179, 2.3.1.180, 2.3.1.41, 2.3.1.85, 2.3.1.86
   CO(2) + 3-Oxohexanoyl-[acp] + holo-[acyl-carrier protein] <-> carboxyacetyl-[acyl-carrier protein] + Butyryl-[acp]  (intracellular)
   Genes: CCA00853

40. Butyryl-[acyl-carrier protein]:malonyl-CoA C-acyltransferase(decarboxylating, oxoacyl- and enoyl-reducing and thioester-hydrolysing) (MNXR1844_i), EC 1.3.1.10
   H(+) + But-2-enoyl-[acyl-carrier protein] + NADPH <-> Butyryl-[acp] + NADP(+)  (intracellular)
   Genes: CCA00388

41. Octanoyl-[acyl-carrier protein]:malonyl-[acyl-carrier-protein] C-acyltransferase (decarboxylating) (MNXR36127_i), EC 2.3.1.179, 2.3.1.180, 2.3.1.41, 2.3.1.85, 2.3.1.86
   CO(2) + 3-Oxodecanoyl-[acp] + holo-[acyl-carrier protein] <-> carboxyacetyl-[acyl-carrier protein] + octanoyl-[acyl-carrier protein]  (intracellular)
   Genes: CCA00853

42. Malonyl-CoA:[acyl-carrier-protein] S-malonyltransferase (MNXR35619_i), EC 2.3.1.0, 2.3.1.39, 2.3.1.85, 2.3.1.86
   CoA + carboxyacetyl-[acyl-carrier protein] <-> malonyl-CoA(5-) + holo-[acyl-carrier protein]  (intracellular)
   Genes: CCA00485

43. Acetyl-CoA:carbon-dioxide ligase (ADP-forming) (MNXR358_i), EC 6.4.1.2
   H(+) + malonyl-CoA(5-) + ADP + phosphate <-> acetyl-CoA(4-) + ATP + bicarbonate  (intracellular)
   Genes: CCA00346 or CCA00380 or CCA00553 or CCA00554

Genes: CCA00388, CCA00089, CCA00853, CCA00486, CCA00484, CCA00485, CCA00346, CCA00380, CCA00553, CCA00554